The Consensus Genome-Scale Metabolic Model of Yeast (hongzhonglu/digital_cell_course): Sulfur metabolism
Organism: Saccharomyces cerevisiae S288C
12 reactions and 12 genes.

1. thiosulfate:cyanide sulfurtranserase (r_4326), EC 2.8.1.1, 2.8.1.-
   hydrogen cyanide + thiosulfate ⇌ 2 H+ + sulphite + thiocyanate  (mitochondrion)
   Genes: TUM1 [YOR251C] or RDL1 [YOR285W] or RDL2 [YOR286W]
   Note: added after new annotation (PR #142) | MetaNetX ID curated (PR #220) | model.S(606,3687) curated (PR #222)

2. hypotaurine:NAD+ oxidoreductase (r_4354), EC 1.8.1.3
   H2O + NAD + hypotaurine → H+ + NADH + taurine  (cytoplasm)
   Note: added after the Biolog update (PR #149); rhea:17385;cysteamine S-phosphate_P Source

3. FMNH2-dependent alkanesulfonate monooxygenase (r_4432), EC 1.14.14.5
   FMNH2 + oxygen + 2-hydroxyethane-1-sulfonate → FMN + glycolaldehyde + 2 H+ + H2O + sulphite  (cytoplasm)
   Note: added after the Biolog update (PR #149); rhea:29715;2-hydroxyethane-1-sulfonate_S Source | model.S(601,3793) curated (PR #222)

4. sulfite reductase (NADPH2) (r_1027), EC 1.8.1.2
   4 H+ + 3 NADPH + sulphite → 3 H2O + hydrogen sulfide + 3 NADP(+)  (cytoplasm)
   Genes: MET10 [YFR030W] and MET5 [YJR137C]
   Note: model.S(601,786) curated (PR #222)

5. Hydrogen sulfide oxidation (r_4481)
   hydrogen sulfide + 2 oxygen → H+ + sulphate  (cytoplasm)
   Note: added after the Biolog update (PR #149); general sulfur metabolism_S Source

6. sulfate adenylyltransferase (ADP) (r_1026), EC 2.7.7.5, 2.7.7.53
   ADP + H+ + sulphate → 5'-adenylyl sulfate + phosphate  (cytoplasm)
   Genes: APA1 [YCL050C]
   Evidence: PMID 2556364

7. adenylyl-sulfate kinase (r_0154), EC 2.7.1.25
   5'-adenylyl sulfate + ATP → 3'-phospho-5'-adenylyl sulfate + ADP + H+  (cytoplasm)
   Genes: MET14 [YKL001C]
   Evidence: PMID 1654509

8. phosphoadenylyl-sulfate reductase (thioredoxin) (r_0883), EC 1.8.4.8
   3'-phospho-5'-adenylyl sulfate + TRX1 → adenosine 3',5'-bismonophosphate + H+ + sulphite + TRX1 disulphide  (cytoplasm)
   Genes: (TRX2 [YGR209C] and MET16 [YPR167C]) or (TRX1 [YLR043C] and MET16 [YPR167C])
   Evidence: PMID 2203779
   Note: model.S(601,680) curated (PR #222)

9. 3',5'-bisphosphate nucleotidase (r_0032), EC 3.1.3.7
   adenosine 3',5'-bismonophosphate + H2O → AMP + phosphate  (cytoplasm)
   Genes: MET22 [YOL064C]
   Evidence: PMID 7809627

10. trithionate thiosulfohydrolase (r_4707), EC 3.12.1.1
   H2O + trithionate ⇌ sulphate + thiosulfate  (cytoplasm)
   Note: Sulfur volatiles curation (PR #296)

11. L-cysteine hydrogen-sulfide-lyase (deaminating; pyruvate-forming) (r_4701), EC 4.4.1.28
   H2O + L-cysteine ⇌ ammonium + pyruvate + hydrogen sulfide  (mitochondrion)
   Genes: IRC7 [YFR055W]
   Note: Sulfur volatiles curation (PR #296)

12. L-cysteine:2-oxoglutarate aminotransferase (r_4702), EC 2.6.1.1
   2-oxoglutarate + L-cysteine ⇌ L-glutamate + 3-mercaptopyruvate  (cytoplasm)
   Note: Sulfur volatiles curation (PR #296)

Genes: MET22, MET14, TRX2, MET16, TRX1, APA1, MET10, MET5, TUM1, RDL1, RDL2, IRC7